One subsystem of ecModel (SysBioChalmers/EnzymeConstrained_humanModels), a genome-scale metabolic model of Homo sapiens: 3590 reactions and 330 genes (part 3 of 15).

515. HMR_5612
   alanine [extracellular] + asparagine [cytosol] + Na+ [extracellular] -> alanine [cytosol] + asparagine [extracellular] + Na+ [cytosol]
   Genes: SLC7A6 or SLC1A5

516. HMR_5486
   alanine [cytosol] + isoleucine [extracellular] -> alanine [extracellular] + isoleucine [cytosol]
   Genes: SLC7A5

517. HMR_5613
   alanine [extracellular] + Na+ [extracellular] + valine [cytosol] -> alanine [cytosol] + Na+ [cytosol] + valine [extracellular]
   Genes: SLC7A6 or SLC7A5

518. HMR_5587
   alanine [cytosol] + glycine [extracellular] + Na+ [extracellular] -> alanine [extracellular] + glycine [cytosol] + Na+ [cytosol]
   Genes: SLC7A6 or SLC7A5

519. HMR_5614
   alanine [extracellular] + Na+ [extracellular] + threonine [cytosol] -> alanine [cytosol] + Na+ [cytosol] + threonine [extracellular]
   Genes: SLC7A6 or SLC1A5 or SLC1A4

520. HMR_5618
   alanine [cytosol] + glutamine [extracellular] + Na+ [extracellular] -> alanine [extracellular] + glutamine [cytosol] + Na+ [cytosol]
   Genes: SLC7A6 or SLC1A5

521. HMR_5615
   alanine [extracellular] + homoserine [cytosol] + Na+ [extracellular] -> alanine [cytosol] + homoserine [extracellular] + Na+ [cytosol]
   Genes: SLC7A6 or SLC7A5

522. HMR_5633
   alanine [cytosol] + Na+ [extracellular] + serine [extracellular] -> alanine [extracellular] + Na+ [cytosol] + serine [cytosol]
   Genes: SLC7A6 or SLC1A5 or SLC1A4

523. HMR_5616
   alanine [extracellular] + isoleucine [cytosol] + Na+ [extracellular] -> alanine [cytosol] + isoleucine [extracellular] + Na+ [cytosol]
   Genes: SLC7A6 or SLC7A5

524. HMR_5648
   alanine [cytosol] + methionine [extracellular] + Na+ [extracellular] -> alanine [extracellular] + methionine [cytosol] + Na+ [cytosol]
   Genes: SLC7A6 or SLC7A5

525. HMR_5832
   alanine [extracellular] + lysine [cytosol] + Na+ [extracellular] -> alanine [cytosol] + lysine [extracellular] + Na+ [cytosol]
   Genes: SLC7A6

526. HMR_5663
   alanine [cytosol] + Na+ [extracellular] + tryptophan [extracellular] -> alanine [extracellular] + Na+ [cytosol] + tryptophan [cytosol]
   Genes: SLC7A6 or SLC7A5

527. HMR_5833
   alanine [extracellular] + arginine [cytosol] + Na+ [extracellular] -> alanine [cytosol] + arginine [extracellular] + Na+ [cytosol]
   Genes: SLC7A6

528. HMR_5678
   alanine [cytosol] + Na+ [extracellular] + phenylalanine [extracellular] -> alanine [extracellular] + Na+ [cytosol] + phenylalanine [cytosol]
   Genes: SLC7A6

529. HMR_5834
   alanine [extracellular] + Na+ [extracellular] + ornithine [cytosol] -> alanine [cytosol] + Na+ [cytosol] + ornithine [extracellular]
   Genes: SLC7A6

530. HMR_5693
   alanine [cytosol] + Na+ [extracellular] + tyrosine [extracellular] -> alanine [extracellular] + Na+ [cytosol] + tyrosine [cytosol]
   Genes: SLC7A6

531. HMR_5835
   alanine [extracellular] + histidine [cytosol] + Na+ [extracellular] -> alanine [cytosol] + histidine [extracellular] + Na+ [cytosol]
   Genes: SLC7A6

532. HMR_5708
   alanine [cytosol] + cysteine [extracellular] + Na+ [extracellular] -> alanine [extracellular] + cysteine [cytosol] + Na+ [cytosol]
   Genes: SLC7A6 or SLC1A5 or SLC1A4

533. HMR_5836
   alanine [extracellular] + citrulline [cytosol] + Na+ [extracellular] -> alanine [cytosol] + citrulline [extracellular] + Na+ [cytosol]
   Genes: SLC7A6

534. HMR_5723
   alanine [cytosol] + leucine [extracellular] + Na+ [extracellular] -> alanine [extracellular] + leucine [cytosol] + Na+ [cytosol]
   Genes: SLC7A6

535. HMR_6372
   alanine [extracellular] + H+ [extracellular] -> alanine [cytosol] + H+ [cytosol]
   Genes: SLC36A1 or SLC36A4

536. HMR_5738
   alanine [cytosol] + Na+ [extracellular] + proline [extracellular] -> alanine [extracellular] + Na+ [cytosol] + proline [cytosol]
   Genes: SLC7A6

537. HMR_9591
   alanine [extracellular] + chloride [extracellular] + 2 Na+ [extracellular] -> alanine [cytosol] + chloride [cytosol] + 2 Na+ [cytosol]
   Genes: SLC6A9 or SLC6A14

538. HMR_5753
   alanine [cytosol] + asparagine [extracellular] + Na+ [extracellular] -> alanine [extracellular] + asparagine [cytosol] + Na+ [cytosol]
   Genes: SLC7A6 or SLC1A5

539. HMR 9605
   alanine [extracellular] + H+ [cytosol] + Na+ [extracellular] -> alanine [cytosol] + H+ [extracellular] + Na+ [cytosol]
   Genes: SLC38A5

540. HMR_5768
   alanine [cytosol] + Na+ [extracellular] + valine [extracellular] -> alanine [extracellular] + Na+ [cytosol] + valine [cytosol]
   Genes: SLC7A6

541. Transport of Alanine by Y+Lat1 Or Y+Lat2 with Symporter of H
   alanine [extracellular] + arginine [cytosol] + H+ [extracellular] -> alanine [cytosol] + arginine [extracellular] + H+ [cytosol]
   Genes: (SLC7A6 and SLC3A2) or (SLC7A7 and SLC3A2)

542. HMR_5783
   alanine [cytosol] + Na+ [extracellular] + threonine [extracellular] -> alanine [extracellular] + Na+ [cytosol] + threonine [cytosol]
   Genes: SLC7A6 or SLC1A5 or SLC1A4

543. Transport of Hydroxy-Proline
   alanine [extracellular] + Na+ [extracellular] + trans-4-hydroxy-L-proline [cytosol] -> alanine [cytosol] + Na+ [cytosol] + trans-4-hydroxy-L-proline [extracellular]
   Genes: SLC1A4

544. HMR_5798
   alanine [cytosol] + homoserine [extracellular] + Na+ [extracellular] -> alanine [extracellular] + homoserine [cytosol] + Na+ [cytosol]
   Genes: SLC7A6

545. (reversible)
   alanine [extracellular] + glycine [cytosol] -> alanine [cytosol] + glycine [extracellular]
   Genes: SLC7A5 or SLC3A2

546. HMR_5813
   alanine [cytosol] + isoleucine [extracellular] + Na+ [extracellular] -> alanine [extracellular] + isoleucine [cytosol] + Na+ [cytosol]
   Genes: SLC7A6

547. (reversible)
   alanine [extracellular] + glutamine [cytosol] -> alanine [cytosol] + glutamine [extracellular]
   Genes: SLC7A5 or SLC3A2

548. L-Alanine Reversible Transport via Proton Symport, Lysosomal (reversible)
   alanine [cytosol] + H+ [cytosol] -> alanine [lysosome] + H+ [lysosome]
   Genes: SLC36A1

549. HMR_5064
   alanine [lysosome] -> alanine [cytosol]
   Genes: SLC36A1

550. Hydrolysis of Alanylalanine (reversible) (No1)
   2 alanine [cytosol] + 4.4803e-06 prot_Q96KP4 [extracellular] -> H2O [cytosol] + D-Alanyl-D-Alanine [cytosol]
   Genes: CNDP2

551. Hydrolysis of Alanylalanine (No1)
   H2O [cytosol] + D-Alanyl-D-Alanine [cytosol] + 4.4803e-06 prot_Q96KP4 [extracellular] -> 2 alanine [cytosol]
   Genes: CNDP2

552. L-Alanine Reversible Transport via Proton Symport, Lysosomal
   alanine [lysosome] + H+ [lysosome] -> alanine [cytosol] + H+ [cytosol]
   Genes: SLC36A1

553. HMR_5308
   glutamine [extracellular] + Na+ [extracellular] -> glutamine [cytosol] + Na+ [cytosol]
   Genes: SLC6A15 or SLC1A5 or SLC38A1 or SLC38A2 or SLC6A14

554. HMR_5078
   glutamine [cytosol] -> glutamine [extracellular]
   Genes: (SLC7A8 and SLC3A2) or SLC7A5 or SLC36A1 or SLC7A1 or SLC43A1 or SLC7A7 or SLC43A2

555. HMR_5310
   glutamine [extracellular] + H+ [cytosol] + 2 Na+ [extracellular] -> glutamine [cytosol] + H+ [extracellular] + 2 Na+ [cytosol]
   Genes: SLC38A5

556. HMR_5459
   glutamine [cytosol] + glycine [extracellular] -> glutamine [extracellular] + glycine [cytosol]
   Genes: SLC7A5

557. HMR_5492
   cysteine [cytosol] + glutamine [extracellular] -> cysteine [extracellular] + glutamine [cytosol]
   Genes: SLC7A5 and SLC3A2

558. HMR_5084
   cysteine [extracellular] -> cysteine [cytosol]
   Genes: (SLC7A8 and SLC3A2) or SLC7A5 or SLC36A1 or SLC7A1 or SLC43A1 or SLC7A7 or SLC43A2

559. HMR_5465
   cysteine [cytosol] + glycine [extracellular] -> cysteine [extracellular] + glycine [cytosol]
   Genes: (SLC7A8 and SLC3A2) or SLC7A5

560. HMR_5552
   asparagine [cytosol] + cysteine [extracellular] -> asparagine [extracellular] + cysteine [cytosol]
   Genes: SLC7A5

561. HMR_5088
   asparagine [extracellular] -> asparagine [cytosol]
   Genes: (SLC7A8 and SLC3A2) or SLC7A5 or SLC36A1 or SLC7A1 or SLC43A1 or SLC7A7 or SLC43A2

562. HMR_5468
   asparagine [cytosol] + glycine [extracellular] -> asparagine [extracellular] + glycine [cytosol]
   Genes: SLC7A5

563. HMR_5311
   asparagine [extracellular] + Na+ [extracellular] -> asparagine [cytosol] + Na+ [cytosol]
   Genes: SLC6A15 or SLC38A1 or SLC38A2 or SLC6A14

564. HMR_5495
   asparagine [cytosol] + glutamine [extracellular] -> asparagine [extracellular] + glutamine [cytosol]
   Genes: SLC7A5

565. HMR_5313
   asparagine [extracellular] + H+ [cytosol] + 2 Na+ [extracellular] -> asparagine [cytosol] + H+ [extracellular] + 2 Na+ [cytosol]
   Genes: SLC38A5

566. HMR_5507
   asparagine [cytosol] + serine [extracellular] -> asparagine [extracellular] + serine [cytosol]
   Genes: SLC7A5

567. HMR_5752
   asparagine [extracellular] + glycine [cytosol] + Na+ [extracellular] -> asparagine [cytosol] + glycine [extracellular] + Na+ [cytosol]
   Genes: SLC7A6

568. HMR_5518
   asparagine [cytosol] + methionine [extracellular] -> asparagine [extracellular] + methionine [cytosol]
   Genes: SLC7A5

569. HMR_5754
   asparagine [extracellular] + glutamine [cytosol] + Na+ [extracellular] -> asparagine [cytosol] + glutamine [extracellular] + Na+ [cytosol]
   Genes: SLC7A6 or SLC1A5

570. HMR_5528
   asparagine [cytosol] + tryptophan [extracellular] -> asparagine [extracellular] + tryptophan [cytosol]
   Genes: SLC7A5

571. HMR_5755
   asparagine [extracellular] + Na+ [extracellular] + serine [cytosol] -> asparagine [cytosol] + Na+ [cytosol] + serine [extracellular]
   Genes: SLC7A6 or SLC1A5

572. HMR_5537
   asparagine [cytosol] + phenylalanine [extracellular] -> asparagine [extracellular] + phenylalanine [cytosol]
   Genes: SLC7A5

573. HMR_5756
   asparagine [extracellular] + methionine [cytosol] + Na+ [extracellular] -> asparagine [cytosol] + methionine [extracellular] + Na+ [cytosol]
   Genes: SLC7A6

574. HMR_5545
   asparagine [cytosol] + tyrosine [extracellular] -> asparagine [extracellular] + tyrosine [cytosol]
   Genes: SLC7A5

575. HMR_5757
   asparagine [extracellular] + Na+ [extracellular] + tryptophan [cytosol] -> asparagine [cytosol] + Na+ [cytosol] + tryptophan [extracellular]
   Genes: SLC7A6

576. HMR_5558
   asparagine [cytosol] + leucine [extracellular] -> asparagine [extracellular] + leucine [cytosol]
   Genes: SLC7A5

577. HMR_5758
   asparagine [extracellular] + Na+ [extracellular] + phenylalanine [cytosol] -> asparagine [cytosol] + Na+ [cytosol] + phenylalanine [extracellular]
   Genes: SLC7A6

578. HMR_5563
   asparagine [cytosol] + proline [extracellular] -> asparagine [extracellular] + proline [cytosol]
   Genes: SLC7A5

579. HMR_5759
   asparagine [extracellular] + Na+ [extracellular] + tyrosine [cytosol] -> asparagine [cytosol] + Na+ [cytosol] + tyrosine [extracellular]
   Genes: SLC7A6

580. HMR_5568
   asparagine [cytosol] + valine [extracellular] -> asparagine [extracellular] + valine [cytosol]
   Genes: SLC7A5

581. HMR_5760
   asparagine [extracellular] + cysteine [cytosol] + Na+ [extracellular] -> asparagine [cytosol] + cysteine [extracellular] + Na+ [cytosol]
   Genes: SLC7A6 or SLC1A5

582. HMR_5569
   asparagine [cytosol] + threonine [extracellular] -> asparagine [extracellular] + threonine [cytosol]
   Genes: SLC7A5

583. HMR_5761
   asparagine [extracellular] + leucine [cytosol] + Na+ [extracellular] -> asparagine [cytosol] + leucine [extracellular] + Na+ [cytosol]
   Genes: SLC7A6

584. HMR_5570
   asparagine [cytosol] + homoserine [extracellular] -> asparagine [extracellular] + homoserine [cytosol]
   Genes: SLC7A5

585. HMR_5762
   asparagine [extracellular] + Na+ [extracellular] + proline [cytosol] -> asparagine [cytosol] + Na+ [cytosol] + proline [extracellular]
   Genes: SLC7A6

586. HMR_5571
   asparagine [cytosol] + isoleucine [extracellular] -> asparagine [extracellular] + isoleucine [cytosol]
   Genes: SLC7A5

587. HMR_5763
   asparagine [extracellular] + Na+ [extracellular] + valine [cytosol] -> asparagine [cytosol] + Na+ [cytosol] + valine [extracellular]
   Genes: SLC7A6

588. HMR_5597
   asparagine [cytosol] + glycine [extracellular] + Na+ [extracellular] -> asparagine [extracellular] + glycine [cytosol] + Na+ [cytosol]
   Genes: SLC7A6 or SLC7A5

589. HMR_5764
   asparagine [extracellular] + Na+ [extracellular] + threonine [cytosol] -> asparagine [cytosol] + Na+ [cytosol] + threonine [extracellular]
   Genes: SLC7A6 or SLC1A5

590. HMR_5627
   asparagine [cytosol] + glutamine [extracellular] + Na+ [extracellular] -> asparagine [extracellular] + glutamine [cytosol] + Na+ [cytosol]
   Genes: SLC7A6 or SLC1A5

591. HMR_5765
   asparagine [extracellular] + homoserine [cytosol] + Na+ [extracellular] -> asparagine [cytosol] + homoserine [extracellular] + Na+ [cytosol]
   Genes: SLC7A6

592. HMR_5642
   asparagine [cytosol] + Na+ [extracellular] + serine [extracellular] -> asparagine [extracellular] + Na+ [cytosol] + serine [cytosol]
   Genes: SLC7A6 or SLC1A5

593. HMR_5766
   asparagine [extracellular] + isoleucine [cytosol] + Na+ [extracellular] -> asparagine [cytosol] + isoleucine [extracellular] + Na+ [cytosol]
   Genes: SLC7A6

594. HMR_5657
   asparagine [cytosol] + methionine [extracellular] + Na+ [extracellular] -> asparagine [extracellular] + methionine [cytosol] + Na+ [cytosol]
   Genes: SLC7A6 or SLC7A5

595. HMR_5882
   asparagine [extracellular] + lysine [cytosol] + Na+ [extracellular] -> asparagine [cytosol] + lysine [extracellular] + Na+ [cytosol]
   Genes: SLC7A6

596. HMR_5672
   asparagine [cytosol] + Na+ [extracellular] + tryptophan [extracellular] -> asparagine [extracellular] + Na+ [cytosol] + tryptophan [cytosol]
   Genes: SLC7A6 or SLC7A5

597. HMR_5883
   arginine [cytosol] + asparagine [extracellular] + Na+ [extracellular] -> arginine [extracellular] + asparagine [cytosol] + Na+ [cytosol]
   Genes: SLC7A6

598. HMR_5068
   arginine [extracellular] -> arginine [cytosol]
   Genes: SLC7A1

599. HMR_5578
   arginine [cytosol] + lysine [extracellular] -> arginine [extracellular] + lysine [cytosol]
   Genes: SLC7A6 or SLC7A5 or SLC3A2

600. HMR_9592
   arginine [extracellular] + chloride [extracellular] + 2 Na+ [extracellular] -> arginine [cytosol] + chloride [cytosol] + 2 Na+ [cytosol]
   Genes: SLC6A9 or SLC6A14

601. HMR_5582
   arginine [cytosol] + ornithine [extracellular] -> arginine [extracellular] + ornithine [cytosol]
   Genes: SLC7A6 or SLC7A5

602. Putrescine Export via Putrescine/Arginine Exchanger, EC 3.6.3.44
   arginine [extracellular] + putrescine [cytosol] -> arginine [cytosol] + putrescine [extracellular]
   Genes: SLC7A7 and SLC3A2

603. HMR_5583
   arginine [cytosol] + histidine [extracellular] -> arginine [extracellular] + histidine [cytosol]
   Genes: SLC7A6 or SLC7A5

604. Transport by Y+Lat-2 into Extracellular Space
   arginine [extracellular] + N1-acetylspermidine [cytosol] -> arginine [cytosol] + N1-acetylspermidine [extracellular]
   Genes: SLC7A6 and SLC3A2

605. HMR_5584
   arginine [cytosol] + citrulline [extracellular] -> arginine [extracellular] + citrulline [cytosol]
   Genes: SLC7A6 or SLC7A5

606. (reversible)
   arginine [extracellular] + lysine [cytosol] -> arginine [cytosol] + lysine [extracellular]
   Genes: SLC7A6 or SLC7A5 or SLC3A2

607. HMR_5828
   arginine [cytosol] + glycine [extracellular] + Na+ [extracellular] -> arginine [extracellular] + glycine [cytosol] + Na+ [cytosol]
   Genes: SLC7A6

608. (reversible)
   arginine [extracellular] + ornithine [cytosol] -> arginine [cytosol] + ornithine [extracellular]
   Genes: SLC7A6 or SLC7A5

609. HMR_5838
   arginine [cytosol] + glutamine [extracellular] + Na+ [extracellular] -> arginine [extracellular] + glutamine [cytosol] + Na+ [cytosol]
   Genes: SLC7A6

610. (reversible)
   arginine [extracellular] + histidine [cytosol] -> arginine [cytosol] + histidine [extracellular]
   Genes: SLC7A6 or SLC7A5

611. HMR_5843
   arginine [cytosol] + Na+ [extracellular] + serine [extracellular] -> arginine [extracellular] + Na+ [cytosol] + serine [cytosol]
   Genes: SLC7A6

612. (reversible)
   arginine [extracellular] + citrulline [cytosol] -> arginine [cytosol] + citrulline [extracellular]
   Genes: SLC7A6 or SLC7A5

613. HMR_5848
   arginine [cytosol] + methionine [extracellular] + Na+ [extracellular] -> arginine [extracellular] + methionine [cytosol] + Na+ [cytosol]
   Genes: SLC7A6

614. HMR_5073
   methionine [cytosol] -> methionine [extracellular]
   Genes: (SLC7A8 and SLC3A2) or SLC7A5 or SLC36A1 or SLC7A1 or SLC43A1 or SLC7A7 or SLC43A2

615. HMR_5324
   methionine [extracellular] + Na+ [extracellular] -> methionine [cytosol] + Na+ [cytosol]
   Genes: SLC6A15 or SLC38A1 or SLC38A2 or SLC22A5 or SLC6A14

616. HMR_5500
   methionine [cytosol] + serine [extracellular] -> methionine [extracellular] + serine [cytosol]
   Genes: SLC7A5

617. HMR_5488
   glutamine [cytosol] + methionine [extracellular] -> glutamine [extracellular] + methionine [cytosol]
   Genes: SLC7A5

618. HMR_5617
   glutamine [extracellular] + glycine [cytosol] + Na+ [extracellular] -> glutamine [cytosol] + glycine [extracellular] + Na+ [cytosol]
   Genes: SLC7A6 or SLC7A5

619. HMR_5487
   glutamine [cytosol] + serine [extracellular] -> glutamine [extracellular] + serine [cytosol]
   Genes: SLC7A5 or SLC3A2

620. HMR_5619
   glutamine [extracellular] + Na+ [extracellular] + serine [cytosol] -> glutamine [cytosol] + Na+ [cytosol] + serine [extracellular]
   Genes: SLC7A6 or SLC1A5

621. HMR_5489
   glutamine [cytosol] + tryptophan [extracellular] -> glutamine [extracellular] + tryptophan [cytosol]
   Genes: SLC7A5

622. HMR_5620
   glutamine [extracellular] + methionine [cytosol] + Na+ [extracellular] -> glutamine [cytosol] + methionine [extracellular] + Na+ [cytosol]
   Genes: SLC7A6 or SLC7A5

623. HMR_5490
   glutamine [cytosol] + phenylalanine [extracellular] -> glutamine [extracellular] + phenylalanine [cytosol]
   Genes: SLC7A5

624. HMR_5621
   glutamine [extracellular] + Na+ [extracellular] + tryptophan [cytosol] -> glutamine [cytosol] + Na+ [cytosol] + tryptophan [extracellular]
   Genes: SLC7A6 or SLC7A5

625. HMR_5491
   glutamine [cytosol] + tyrosine [extracellular] -> glutamine [extracellular] + tyrosine [cytosol]
   Genes: SLC7A5

626. HMR_5622
   glutamine [extracellular] + Na+ [extracellular] + phenylalanine [cytosol] -> glutamine [cytosol] + Na+ [cytosol] + phenylalanine [extracellular]
   Genes: SLC7A6 or SLC7A5

627. HMR_5493
   glutamine [cytosol] + leucine [extracellular] -> glutamine [extracellular] + leucine [cytosol]
   Genes: SLC7A5

628. HMR_5623
   glutamine [extracellular] + Na+ [extracellular] + tyrosine [cytosol] -> glutamine [cytosol] + Na+ [cytosol] + tyrosine [extracellular]
   Genes: SLC7A6 or SLC7A5

629. HMR_5494
   glutamine [cytosol] + proline [extracellular] -> glutamine [extracellular] + proline [cytosol]
   Genes: SLC7A5

630. HMR_5624
   cysteine [cytosol] + glutamine [extracellular] + Na+ [extracellular] -> cysteine [extracellular] + glutamine [cytosol] + Na+ [cytosol]
   Genes: SLC7A6 or SLC1A5

631. HMR_5707
   cysteine [extracellular] + glycine [cytosol] + Na+ [extracellular] -> cysteine [cytosol] + glycine [extracellular] + Na+ [cytosol]
   Genes: SLC7A6

632. HMR_5504
   cysteine [cytosol] + serine [extracellular] -> cysteine [extracellular] + serine [cytosol]
   Genes: SLC7A5

633. HMR_5709
   cysteine [extracellular] + glutamine [cytosol] + Na+ [extracellular] -> cysteine [cytosol] + glutamine [extracellular] + Na+ [cytosol]
   Genes: SLC7A6 or SLC1A5 or SLC1A4

634. HMR_5515
   cysteine [cytosol] + methionine [extracellular] -> cysteine [extracellular] + methionine [cytosol]
   Genes: SLC7A5

635. HMR_5710
   cysteine [extracellular] + Na+ [extracellular] + serine [cytosol] -> cysteine [cytosol] + Na+ [cytosol] + serine [extracellular]
   Genes: SLC7A6 or SLC1A5 or SLC1A4

636. HMR_5525
   cysteine [cytosol] + tryptophan [extracellular] -> cysteine [extracellular] + tryptophan [cytosol]
   Genes: SLC7A5

637. HMR_5711
   cysteine [extracellular] + methionine [cytosol] + Na+ [extracellular] -> cysteine [cytosol] + methionine [extracellular] + Na+ [cytosol]
   Genes: SLC7A6

638. HMR_5534
   cysteine [cytosol] + phenylalanine [extracellular] -> cysteine [extracellular] + phenylalanine [cytosol]
   Genes: SLC7A5

639. HMR_5712
   cysteine [extracellular] + Na+ [extracellular] + tryptophan [cytosol] -> cysteine [cytosol] + Na+ [cytosol] + tryptophan [extracellular]
   Genes: SLC7A6

640. HMR_5542
   cysteine [cytosol] + tyrosine [extracellular] -> cysteine [extracellular] + tyrosine [cytosol]
   Genes: SLC7A5

641. HMR_5713
   cysteine [extracellular] + Na+ [extracellular] + phenylalanine [cytosol] -> cysteine [cytosol] + Na+ [cytosol] + phenylalanine [extracellular]
   Genes: SLC7A6

642. HMR_5551
   cysteine [cytosol] + proline [extracellular] -> cysteine [extracellular] + proline [cytosol]
   Genes: SLC7A5

643. HMR_5714
   cysteine [extracellular] + Na+ [extracellular] + tyrosine [cytosol] -> cysteine [cytosol] + Na+ [cytosol] + tyrosine [extracellular]
   Genes: SLC7A6

644. HMR_5553
   cysteine [cytosol] + valine [extracellular] -> cysteine [extracellular] + valine [cytosol]
   Genes: SLC7A5

645. HMR_5715
   cysteine [extracellular] + leucine [cytosol] + Na+ [extracellular] -> cysteine [cytosol] + leucine [extracellular] + Na+ [cytosol]
   Genes: SLC7A6

646. HMR_5554
   cysteine [cytosol] + threonine [extracellular] -> cysteine [extracellular] + threonine [cytosol]
   Genes: SLC7A5

647. HMR_5716
   cysteine [extracellular] + Na+ [extracellular] + proline [cytosol] -> cysteine [cytosol] + Na+ [cytosol] + proline [extracellular]
   Genes: SLC7A6

648. HMR_5555
   cysteine [cytosol] + homoserine [extracellular] -> cysteine [extracellular] + homoserine [cytosol]
   Genes: SLC7A5

649. HMR_5717
   asparagine [cytosol] + cysteine [extracellular] + Na+ [extracellular] -> asparagine [extracellular] + cysteine [cytosol] + Na+ [cytosol]
   Genes: SLC7A6 or SLC1A5 or SLC1A4

650. HMR_5884
   asparagine [extracellular] + Na+ [extracellular] + ornithine [cytosol] -> asparagine [cytosol] + Na+ [cytosol] + ornithine [extracellular]
   Genes: SLC7A6

651. HMR_5687
   asparagine [cytosol] + Na+ [extracellular] + phenylalanine [extracellular] -> asparagine [extracellular] + Na+ [cytosol] + phenylalanine [cytosol]
   Genes: SLC7A6

652. HMR_5885
   asparagine [extracellular] + histidine [cytosol] + Na+ [extracellular] -> asparagine [cytosol] + histidine [extracellular] + Na+ [cytosol]
   Genes: SLC7A6

653. HMR_5702
   asparagine [cytosol] + Na+ [extracellular] + tyrosine [extracellular] -> asparagine [extracellular] + Na+ [cytosol] + tyrosine [cytosol]
   Genes: SLC7A6

654. HMR_5886
   asparagine [extracellular] + citrulline [cytosol] + Na+ [extracellular] -> asparagine [cytosol] + citrulline [extracellular] + Na+ [cytosol]
   Genes: SLC7A6

655. HMR_5732
   asparagine [cytosol] + leucine [extracellular] + Na+ [extracellular] -> asparagine [extracellular] + leucine [cytosol] + Na+ [cytosol]
   Genes: SLC7A6

656. HMR_6382
   asparagine [extracellular] + H+ [cytosol] + Na+ [extracellular] -> asparagine [cytosol] + H+ [extracellular] + Na+ [cytosol]
   Genes: SLC38A5 or SLC38A1 or SLC38A2 or SLC6A14

657. HMR_5747
   asparagine [cytosol] + Na+ [extracellular] + proline [extracellular] -> asparagine [extracellular] + Na+ [cytosol] + proline [cytosol]
   Genes: SLC7A6

658. (reversible)
   asparagine [extracellular] + glycine [cytosol] -> asparagine [cytosol] + glycine [extracellular]
   Genes: SLC7A5

659. HMR_5778
   asparagine [cytosol] + Na+ [extracellular] + valine [extracellular] -> asparagine [extracellular] + Na+ [cytosol] + valine [cytosol]
   Genes: SLC7A6

660. (reversible)
   asparagine [extracellular] + glutamine [cytosol] -> asparagine [cytosol] + glutamine [extracellular]
   Genes: SLC7A5

661. HMR_5793
   asparagine [cytosol] + Na+ [extracellular] + threonine [extracellular] -> asparagine [extracellular] + Na+ [cytosol] + threonine [cytosol]
   Genes: SLC7A6 or SLC1A5

662. (reversible)
   asparagine [extracellular] + serine [cytosol] -> asparagine [cytosol] + serine [extracellular]
   Genes: SLC7A5

663. HMR_5808
   asparagine [cytosol] + homoserine [extracellular] + Na+ [extracellular] -> asparagine [extracellular] + homoserine [cytosol] + Na+ [cytosol]
   Genes: SLC7A6

664. (reversible)
   asparagine [extracellular] + methionine [cytosol] -> asparagine [cytosol] + methionine [extracellular]
   Genes: SLC7A5

665. HMR_5823
   asparagine [cytosol] + isoleucine [extracellular] + Na+ [extracellular] -> asparagine [extracellular] + isoleucine [cytosol] + Na+ [cytosol]
   Genes: SLC7A6

666. (reversible)
   asparagine [extracellular] + tryptophan [cytosol] -> asparagine [cytosol] + tryptophan [extracellular]
   Genes: SLC7A5

667. (reversible)
   alanine [extracellular] + asparagine [cytosol] -> alanine [cytosol] + asparagine [extracellular]
   Genes: SLC7A5

668. (reversible)
   asparagine [extracellular] + phenylalanine [cytosol] -> asparagine [cytosol] + phenylalanine [extracellular]
   Genes: SLC7A5

669. HMR_5319
   Na+ [extracellular] + phenylalanine [extracellular] -> Na+ [cytosol] + phenylalanine [cytosol]
   Genes: SLC38A1 or SLC38A2 or SLC7A1 or SLC6A14

670. HMR_5082
   phenylalanine [cytosol] -> phenylalanine [extracellular]
   Genes: (SLC7A8 and SLC3A2) or SLC7A5 or SLC16A10 or SLC36A1 or SLC7A1 or SLC43A1 or SLC7A7 or SLC43A2

671. HMR_5463
   glycine [cytosol] + phenylalanine [extracellular] -> glycine [extracellular] + phenylalanine [cytosol]
   Genes: SLC7A5

672. HMR_5588
   glutamine [cytosol] + glycine [extracellular] + Na+ [extracellular] -> glutamine [extracellular] + glycine [cytosol] + Na+ [cytosol]
   Genes: SLC7A6 or SLC7A5

673. HMR_5625
   glutamine [extracellular] + leucine [cytosol] + Na+ [extracellular] -> glutamine [cytosol] + leucine [extracellular] + Na+ [cytosol]
   Genes: SLC7A6 or SLC7A5

674. HMR_5496
   glutamine [cytosol] + valine [extracellular] -> glutamine [extracellular] + valine [cytosol]
   Genes: SLC7A5

675. HMR_5626
   glutamine [extracellular] + Na+ [extracellular] + proline [cytosol] -> glutamine [cytosol] + Na+ [cytosol] + proline [extracellular]
   Genes: SLC7A6 or SLC7A5

676. HMR_5497
   glutamine [cytosol] + threonine [extracellular] -> glutamine [extracellular] + threonine [cytosol]
   Genes: SLC7A5 or SLC3A2

677. HMR_5628
   glutamine [extracellular] + Na+ [extracellular] + valine [cytosol] -> glutamine [cytosol] + Na+ [cytosol] + valine [extracellular]
   Genes: SLC7A6 or SLC7A5

678. HMR_5498
   glutamine [cytosol] + homoserine [extracellular] -> glutamine [extracellular] + homoserine [cytosol]
   Genes: SLC7A5

679. HMR_5629
   glutamine [extracellular] + Na+ [extracellular] + threonine [cytosol] -> glutamine [cytosol] + Na+ [cytosol] + threonine [extracellular]
   Genes: SLC7A6 or SLC1A5

680. HMR_5499
   glutamine [cytosol] + isoleucine [extracellular] -> glutamine [extracellular] + isoleucine [cytosol]
   Genes: SLC7A5

681. HMR_5630
   glutamine [extracellular] + homoserine [cytosol] + Na+ [extracellular] -> glutamine [cytosol] + homoserine [extracellular] + Na+ [cytosol]
   Genes: SLC7A6 or SLC7A5

682. HMR_5634
   glutamine [cytosol] + Na+ [extracellular] + serine [extracellular] -> glutamine [extracellular] + Na+ [cytosol] + serine [cytosol]
   Genes: SLC7A6 or SLC1A5

683. HMR_5631
   glutamine [extracellular] + isoleucine [cytosol] + Na+ [extracellular] -> glutamine [cytosol] + isoleucine [extracellular] + Na+ [cytosol]
   Genes: SLC7A6 or SLC7A5

684. HMR_5649
   glutamine [cytosol] + methionine [extracellular] + Na+ [extracellular] -> glutamine [extracellular] + methionine [cytosol] + Na+ [cytosol]
   Genes: SLC7A6 or SLC7A5

685. HMR_5837
   glutamine [extracellular] + lysine [cytosol] + Na+ [extracellular] -> glutamine [cytosol] + lysine [extracellular] + Na+ [cytosol]
   Genes: SLC7A6

686. HMR_5664
   glutamine [cytosol] + Na+ [extracellular] + tryptophan [extracellular] -> glutamine [extracellular] + Na+ [cytosol] + tryptophan [cytosol]
   Genes: SLC7A6 or SLC7A5

687. HMR_5839
   glutamine [extracellular] + Na+ [extracellular] + ornithine [cytosol] -> glutamine [cytosol] + Na+ [cytosol] + ornithine [extracellular]
   Genes: SLC7A6

688. HMR_5679
   glutamine [cytosol] + Na+ [extracellular] + phenylalanine [extracellular] -> glutamine [extracellular] + Na+ [cytosol] + phenylalanine [cytosol]
   Genes: SLC7A6

689. HMR_5840
   glutamine [extracellular] + histidine [cytosol] + Na+ [extracellular] -> glutamine [cytosol] + histidine [extracellular] + Na+ [cytosol]
   Genes: SLC7A6

690. HMR_5694
   glutamine [cytosol] + Na+ [extracellular] + tyrosine [extracellular] -> glutamine [extracellular] + Na+ [cytosol] + tyrosine [cytosol]
   Genes: SLC7A6

691. HMR_5841
   citrulline [cytosol] + glutamine [extracellular] + Na+ [extracellular] -> citrulline [extracellular] + glutamine [cytosol] + Na+ [cytosol]
   Genes: SLC7A6

692. (reversible)
   citrulline [extracellular] + lysine [cytosol] -> citrulline [cytosol] + lysine [extracellular]
   Genes: SLC7A6 or SLC7A5

693. HMR_5581
   citrulline [cytosol] + lysine [extracellular] -> citrulline [extracellular] + lysine [cytosol]
   Genes: SLC7A6 or SLC7A5

694. (reversible)
   citrulline [extracellular] + histidine [cytosol] -> citrulline [cytosol] + histidine [extracellular]
   Genes: SLC7A6 or SLC7A5

695. HMR_5586
   citrulline [cytosol] + histidine [extracellular] -> citrulline [extracellular] + histidine [cytosol]
   Genes: SLC7A6 or SLC7A5

696. HMR_5070
   histidine [cytosol] -> histidine [extracellular]
   Genes: (SLC7A8 and SLC3A2) or SLC7A5 or SLC36A1 or SLC7A1 or SLC43A1 or SLC7A7 or SLC43A2

697. HMR_5333
   histidine [extracellular] + Na+ [extracellular] -> histidine [cytosol] + Na+ [cytosol]
   Genes: SLC38A2 or SLC6A14

698. HMR_5580
   histidine [cytosol] + lysine [extracellular] -> histidine [extracellular] + lysine [cytosol]
   Genes: SLC7A6 or SLC7A5

699. HMR_6384
   H+ [cytosol] + histidine [extracellular] + Na+ [extracellular] -> H+ [extracellular] + histidine [cytosol] + Na+ [cytosol]
   Genes: SLC38A5 or SLC38A2 or SLC6A14

700. HMR_5585
   histidine [cytosol] + ornithine [extracellular] -> histidine [extracellular] + ornithine [cytosol]
   Genes: SLC7A6 or SLC7A5

701. HMR 9593
   chloride [extracellular] + histidine [extracellular] + 2 Na+ [extracellular] -> chloride [cytosol] + histidine [cytosol] + 2 Na+ [cytosol]
   Genes: SLC6A9 or SLC6A14

702. HMR_5830
   glycine [extracellular] + histidine [cytosol] + Na+ [extracellular] -> glycine [cytosol] + histidine [extracellular] + Na+ [cytosol]
   Genes: SLC7A6

703. HMR_5464
   glycine [cytosol] + tyrosine [extracellular] -> glycine [extracellular] + tyrosine [cytosol]
   Genes: SLC7A5

704. HMR_5589
   glycine [extracellular] + Na+ [extracellular] + serine [cytosol] -> glycine [cytosol] + Na+ [cytosol] + serine [extracellular]
   Genes: SLC7A6 or SLC7A5

705. HMR_5466
   glycine [cytosol] + leucine [extracellular] -> glycine [extracellular] + leucine [cytosol]
   Genes: SLC7A5

706. HMR_5590
   glycine [extracellular] + methionine [cytosol] + Na+ [extracellular] -> glycine [cytosol] + methionine [extracellular] + Na+ [cytosol]
   Genes: SLC7A6 or SLC7A5

707. HMR_5467
   glycine [cytosol] + proline [extracellular] -> glycine [extracellular] + proline [cytosol]
   Genes: SLC7A5

708. HMR_5591
   glycine [extracellular] + Na+ [extracellular] + tryptophan [cytosol] -> glycine [cytosol] + Na+ [cytosol] + tryptophan [extracellular]
   Genes: SLC7A6 or SLC7A5

709. HMR_5469
   glycine [cytosol] + valine [extracellular] -> glycine [extracellular] + valine [cytosol]
   Genes: SLC7A5

710. HMR_5592
   glycine [extracellular] + Na+ [extracellular] + phenylalanine [cytosol] -> glycine [cytosol] + Na+ [cytosol] + phenylalanine [extracellular]
   Genes: SLC7A6 or SLC7A5

711. HMR_5470
   glycine [cytosol] + threonine [extracellular] -> glycine [extracellular] + threonine [cytosol]
   Genes: SLC7A5 or SLC3A2

712. HMR_5593
   glycine [extracellular] + Na+ [extracellular] + tyrosine [cytosol] -> glycine [cytosol] + Na+ [cytosol] + tyrosine [extracellular]
   Genes: SLC7A6 or SLC7A5

713. HMR_5471
   glycine [cytosol] + homoserine [extracellular] -> glycine [extracellular] + homoserine [cytosol]
   Genes: SLC7A5

714. HMR_5594
   cysteine [cytosol] + glycine [extracellular] + Na+ [extracellular] -> cysteine [extracellular] + glycine [cytosol] + Na+ [cytosol]
   Genes: SLC7A6 or SLC7A5

715. HMR_5718
   cysteine [extracellular] + Na+ [extracellular] + valine [cytosol] -> cysteine [cytosol] + Na+ [cytosol] + valine [extracellular]
   Genes: SLC7A6

716. HMR_5556
   cysteine [cytosol] + isoleucine [extracellular] -> cysteine [extracellular] + isoleucine [cytosol]
   Genes: SLC7A5

717. HMR_5719
   cysteine [extracellular] + Na+ [extracellular] + threonine [cytosol] -> cysteine [cytosol] + Na+ [cytosol] + threonine [extracellular]
   Genes: SLC7A6 or SLC1A5 or SLC1A4 or SLC7A11

718. HMR_5639
   cysteine [cytosol] + Na+ [extracellular] + serine [extracellular] -> cysteine [extracellular] + Na+ [cytosol] + serine [cytosol]
   Genes: SLC7A6 or SLC1A5 or SLC1A4

719. HMR_5720
   cysteine [extracellular] + homoserine [cytosol] + Na+ [extracellular] -> cysteine [cytosol] + homoserine [extracellular] + Na+ [cytosol]
   Genes: SLC7A6

720. HMR_5654
   cysteine [cytosol] + methionine [extracellular] + Na+ [extracellular] -> cysteine [extracellular] + methionine [cytosol] + Na+ [cytosol]
   Genes: SLC7A6 or SLC7A5

721. HMR_5721
   cysteine [extracellular] + isoleucine [cytosol] + Na+ [extracellular] -> cysteine [cytosol] + isoleucine [extracellular] + Na+ [cytosol]
   Genes: SLC7A6

722. HMR_5669
   cysteine [cytosol] + Na+ [extracellular] + tryptophan [extracellular] -> cysteine [extracellular] + Na+ [cytosol] + tryptophan [cytosol]
   Genes: SLC7A6 or SLC7A5

723. HMR_5867
   cysteine [extracellular] + lysine [cytosol] + Na+ [extracellular] -> cysteine [cytosol] + lysine [extracellular] + Na+ [cytosol]
   Genes: SLC7A6

724. HMR_5684
   cysteine [cytosol] + Na+ [extracellular] + phenylalanine [extracellular] -> cysteine [extracellular] + Na+ [cytosol] + phenylalanine [cytosol]
   Genes: SLC7A6

725. HMR_5868
   arginine [cytosol] + cysteine [extracellular] + Na+ [extracellular] -> arginine [extracellular] + cysteine [cytosol] + Na+ [cytosol]
   Genes: SLC7A6

726. HMR_5699
   cysteine [cytosol] + Na+ [extracellular] + tyrosine [extracellular] -> cysteine [extracellular] + Na+ [cytosol] + tyrosine [cytosol]
   Genes: SLC7A6

727. HMR_5869
   cysteine [extracellular] + Na+ [extracellular] + ornithine [cytosol] -> cysteine [cytosol] + Na+ [cytosol] + ornithine [extracellular]
   Genes: SLC7A6

728. HMR_5730
   cysteine [cytosol] + leucine [extracellular] + Na+ [extracellular] -> cysteine [extracellular] + leucine [cytosol] + Na+ [cytosol]
   Genes: SLC7A6

729. HMR_5870
   cysteine [extracellular] + histidine [cytosol] + Na+ [extracellular] -> cysteine [cytosol] + histidine [extracellular] + Na+ [cytosol]
   Genes: SLC7A6

730. HMR_5745
   cysteine [cytosol] + Na+ [extracellular] + proline [extracellular] -> cysteine [extracellular] + Na+ [cytosol] + proline [cytosol]
   Genes: SLC7A6

731. HMR_5871
   citrulline [cytosol] + cysteine [extracellular] + Na+ [extracellular] -> citrulline [extracellular] + cysteine [cytosol] + Na+ [cytosol]
   Genes: SLC7A6

732. HMR_5775
   cysteine [cytosol] + Na+ [extracellular] + valine [extracellular] -> cysteine [extracellular] + Na+ [cytosol] + valine [cytosol]
   Genes: SLC7A6

733. HMR_6377
   cysteine [extracellular] + Na+ [extracellular] -> cysteine [cytosol] + Na+ [cytosol]
   Genes: SLC6A15 or SLC1A5 or SLC1A4 or SLC6A14

734. HMR_5790
   cysteine [cytosol] + Na+ [extracellular] + threonine [extracellular] -> cysteine [extracellular] + Na+ [cytosol] + threonine [cytosol]
   Genes: SLC7A6 or SLC1A5 or SLC1A4

735. HMR_9599
   chloride [extracellular] + cysteine [extracellular] + 2 Na+ [extracellular] -> chloride [cytosol] + cysteine [cytosol] + 2 Na+ [cytosol]
   Genes: SLC6A9 or SLC6A14

736. HMR_5805
   cysteine [cytosol] + homoserine [extracellular] + Na+ [extracellular] -> cysteine [extracellular] + homoserine [cytosol] + Na+ [cytosol]
   Genes: SLC7A6

737. Transport of L-Cysteine with Symport of Sodium And Antiport of Proton by Snat5 Transporter
   cysteine [extracellular] + H+ [cytosol] + Na+ [extracellular] -> cysteine [cytosol] + H+ [extracellular] + Na+ [cytosol]
   Genes: SLC38A5

738. HMR_5820
   cysteine [cytosol] + isoleucine [extracellular] + Na+ [extracellular] -> cysteine [extracellular] + isoleucine [cytosol] + Na+ [cytosol]
   Genes: SLC7A6

739. (reversible)
   cysteine [extracellular] + glycine [cytosol] -> cysteine [cytosol] + glycine [extracellular]
   Genes: (SLC7A8 and SLC3A2) or SLC7A5

740. (reversible)
   alanine [extracellular] + cysteine [cytosol] -> alanine [cytosol] + cysteine [extracellular]
   Genes: SLC7A5

741. (reversible)
   cysteine [extracellular] + glutamine [cytosol] -> cysteine [cytosol] + glutamine [extracellular]
   Genes: SLC7A5 and SLC3A2

742. (reversible)
   asparagine [extracellular] + cysteine [cytosol] -> asparagine [cytosol] + cysteine [extracellular]
   Genes: SLC7A5

743. (reversible)
   cysteine [extracellular] + serine [cytosol] -> cysteine [cytosol] + serine [extracellular]
   Genes: SLC7A5

744. Transport of L-Cysteine with Symport of Sodium And Antiport of Proton by Snat5 Transporter (reversible)
   cysteine [cytosol] + H+ [extracellular] + Na+ [cytosol] -> cysteine [extracellular] + H+ [cytosol] + Na+ [extracellular]
   Genes: SLC38A5

745. (reversible)
   cysteine [extracellular] + methionine [cytosol] -> cysteine [cytosol] + methionine [extracellular]
   Genes: SLC7A5

746. HMR_5516
   leucine [cytosol] + methionine [extracellular] -> leucine [extracellular] + methionine [cytosol]
   Genes: SLC7A5 and SLC3A2

747. HMR_5315
   leucine [extracellular] + Na+ [extracellular] -> leucine [cytosol] + Na+ [cytosol]
   Genes: SLC6A15 or SLC38A1 or SLC38A2 or SLC7A1 or SLC3A2 or SLC6A14

Subsystem: Transport reactions